Lactobacillus fermentum 28-3-CHN (Tjmoutinho/Lactobacillus): Pentose and glucuronate interconversions
Organism: Limosilactobacillus fermentum
9 reactions and 11 genes.
The model file names no subsystems; reactions are grouped by the subsystem or pathway that their identifiers have in BiGG, VMH, KEGG or MetaCyc, so a group may be only a fragment of its pathway.

1. ATP:D-ribulose 5-phosphotransferase, EC 2.7.1.16, 2.7.1.47
   ATP + D-Ribulose <-> ADP + H+ + D-Ribulose5-phosphate  (cytosol)
   Genes: 575599_._3_._peg_._331

2. D-xylose aldose-ketose-isomerase, EC 5.3.1.5
   Xylose <-> D-Lyxulose  (cytosol)
   Genes: 575599_._3_._peg_._1115 or 575599_._3_._peg_._1292

3. ATP:D-xylulose 5-phosphotransferase, EC 2.7.1.17
   ATP + D-Lyxulose <-> ADP + H+ + D-Xylulose5-phosphate  (cytosol)
   Genes: 575599_._3_._peg_._1114

4. UTP:alpha-D-glucose-1-phosphate uridylyltransferase, EC 2.7.7.9
   UTP + Glucose-1-phosphate <-> PPi + UDP-glucose  (cytosol)
   Genes: 575599_._3_._peg_._1180

5. 2-Dehydro-3-deoxy-D-gluconate:NAD+ 5-oxidoreductase, EC 1.1.1.125, 1.1.1.127
   NAD + 2-keto-3-deoxygluconate <-> NADH + H+ + 2,5-Diketo-3-deoxy-D-gluconate  (cytosol)
   Genes: 575599_._3_._peg_._596 or 575599_._3_._peg_._596

6. L-ribulose-5-phosphate 3-epimerase, EC 5.-.-.-, 5.1.3.1, 5.1.3.22
   L-ribulose-5-phosphate <-> L-Xylulose 5-phosphate  (cytosol)
   Genes: 575599_._3_._peg_._389

7. L-Arabitol:NADP+ 1-oxidoreductase, EC 1.1.1.21
   NADP + L-Lyxitol <-> NADPH + H+ + L-Arabinose  (cytosol)
   Genes: 575599_._3_._peg_._186

8. L-Arabinose aldose-ketose-isomerase, EC 5.3.1.4
   L-Arabinose <-> L-Ribulose  (cytosol)
   Genes: 575599_._3_._peg_._756 or 575599_._3_._peg_._1128

9. L-xylulose 1-phosphate glycolaldehyde-lyase (glycerone-phosphate-forming), EC 4.1.2.19
   L-Xylulose 1-phosphate <-> Glycerone-phosphate + Glycolaldehyde  (cytosol)
   Genes: 575599_._3_._peg_._579

Genes: 575599_._3_._peg_._1114, 575599_._3_._peg_._331, 575599_._3_._peg_._756, 575599_._3_._peg_._1128, 575599_._3_._peg_._1115, 575599_._3_._peg_._1292, 575599_._3_._peg_._1180, 575599_._3_._peg_._596, 575599_._3_._peg_._389, 575599_._3_._peg_._186, 575599_._3_._peg_._579